GDP-glucose biosynthesis in an organism or community that the file does not name
Subsystem of 378_genome (pavan-kumar-s/community_modelling), a genome-scale metabolic model of an organism or community that the file does not name. It holds 8 reactions and 2 genes.

1. ATP:D-glucose 6-phosphotransferase, EC 2.7.1.1, 2.7.1.2
   D-Glucose + ATP => H+ + ADP + D-glucose-6-phosphate  (cytosol)
   Genes: NODE_1_1059896_1061095

2. alpha-D-Glucose 1-phosphate 1,6-phosphomutase, EC 5.4.2.2, 2.7.5.1
   Glucose-1-phosphate <=> D-glucose-6-phosphate  (cytosol)
   Genes: NODE_1_2227011_2228522

3. D-Ribose 1,5-phosphomutase, EC 5.4.2.2, 2.7.5.1
   Ribose 1-phosphate <=> ribose-5-phosphate  (cytosol)
   Genes: NODE_1_2227011_2228522

4. ATP:beta-D-glucose 6-phosphotransferase, EC 2.7.1.1, 2.7.1.2
   beta-D-Glucose + ATP => H+ + ADP + beta-D-Glucose 6-phosphate  (cytosol)
   Genes: NODE_1_1059896_1061095

5. alpha-D-glucose 1,6-phosphomutase, EC 5.4.2.2, 2.7.5.1
   Glucose-1-phosphate <=> beta-D-Glucose 6-phosphate  (cytosol)
   Genes: NODE_1_2227011_2228522

6. alpha-D-Hexose 1-phosphate 1,6-phosphomutase, EC 5.4.2.2, 2.7.5.1
   alpha-D-Hexose 1-phosphate <=> alpha-D-Hexose 6-phosphate  (cytosol)
   Genes: NODE_1_2227011_2228522

7. D-Ribose 1,5-phosphomutase, EC 5.4.2.2, 2.7.5.1
   Ribose 1-phosphate <=> alpha-D-Ribose 5-phosphate  (cytosol)
   Genes: NODE_1_2227011_2228522

8. ATP:alpha-D-glucose 6-phosphotransferase, EC 2.7.1.1, 2.7.1.2
   ATP + ALPHA-D-GLUCOSE => H+ + ADP + 6-O-phosphonato-alpha-D-glucopyranose  (cytosol)
   Genes: NODE_1_1059896_1061095